Valine, leucine and isoleucine degradation in an organism or community that the file does not name
Subsystem of Aliivibrio_sp_S50_bc45_testmultiplegenomes (TheMEMOLab/SalmonMicrobialGenomeAtlas_SMGA), a genome-scale metabolic model of an organism or community that the file does not name. It holds 4 reactions and 5 genes.
The model file names no subsystems; reactions are grouped by the subsystem or pathway that their identifiers have in BiGG, VMH, KEGG or MetaCyc, so a group may be only a fragment of its pathway.

reaction | equation | compartment | EC | gene rule | PMID
acetyl CoA propanoyl CoA 2 C acetyltransferase | Acetyl-CoA + Propanoyl-CoA <-> CoA + 2-Methyl-3-acetoacetyl-CoA | cytosol | 2.3.1.16, 2.3.1.9 | Aliivibrio_sp._S50_bc45__testmultiplegenomes.RAST.CDS.2520 or Aliivibrio_sp._S50_bc45__testmultiplegenomes.RAST.CDS.557 | -
2S 3S 3 hydroxy 2 methylbutanoyl CoA NAD plus oxidoreductase | NAD+ + (S)-3-Hydroxy-2-methylbutyryl-CoA <-> H+ + NADH + 2-Methyl-3-acetoacetyl-CoA | cytosol | 1.1.1.178, 1.1.1.35 | Aliivibrio_sp._S50_bc45__testmultiplegenomes.RAST.CDS.2519 or Aliivibrio_sp._S50_bc45__testmultiplegenomes.RAST.CDS.558 | -
2S 3S 3 Hydroxy 2 methylbutanoyl CoA hydro liase | (S)-3-Hydroxy-2-methylbutyryl-CoA <-> H2O + Trans-2-Methylbut-2-enoyl-CoA | cytosol | 4.2.1.17 | Aliivibrio_sp._S50_bc45__testmultiplegenomes.RAST.CDS.2519 or Aliivibrio_sp._S50_bc45__testmultiplegenomes.RAST.CDS.2373 or Aliivibrio_sp._S50_bc45__testmultiplegenomes.RAST.CDS.558 | -
S 3 Hydroxyisobutyryl CoA hydro lyase | H2O + 2-Methylprop-2-enoyl-CoA <-> (S)-3-Hydroxyisobutyryl-CoA | cytosol | 4.2.1.17 | Aliivibrio_sp._S50_bc45__testmultiplegenomes.RAST.CDS.558 or Aliivibrio_sp._S50_bc45__testmultiplegenomes.RAST.CDS.2519 or Aliivibrio_sp._S50_bc45__testmultiplegenomes.RAST.CDS.2373 | -

Genes: Aliivibrio_sp._S50_bc45__testmultiplegenomes.RAST.CDS.2520, Aliivibrio_sp._S50_bc45__testmultiplegenomes.RAST.CDS.557, Aliivibrio_sp._S50_bc45__testmultiplegenomes.RAST.CDS.2519, Aliivibrio_sp._S50_bc45__testmultiplegenomes.RAST.CDS.558, Aliivibrio_sp._S50_bc45__testmultiplegenomes.RAST.CDS.2373